One subsystem of Path2Models BMID000000142011, a genome-scale metabolic model of Herbaspirillum seropedicae (strain SmR1): 95 reactions and 140 genes.
The model assigns no subsystems; reactions are grouped by the KEGG pathway of their KEGG reaction, so a group may be only a fragment of its pathway. Arrows are two-way because the pipeline did not curate directions.

1. ATP:pyruvate 2-O-phosphotransferase, EC 2.7.1.40
   pyruvate + ATP <=> H(+) + ADP + phosphoenolpyruvate  (intracellular)
   Genes: Hsero_0671 or Hsero_2956 or Hsero_2195 or MetaCyc_GCTT_671_MONOMER

2. GTP:pyruvate 2-O-phosphotransferase, EC 2.7.1.40
   H(+) + pyruvate + GTP <=> H(+) + GDP(2-) + phosphoenolpyruvate  (intracellular)
   Genes: Hsero_0671 or Hsero_2956

3. 2'-Deoxyguanosine 5'-diphosphate:oxidized-thioredoxin 2'-oxidoreductase, EC 1.17.4.1
   thioredoxin + GDP(2-) <=> thioredoxin disulfide + H2O + dGDP  (intracellular)
   Genes: Hsero_0380 or Hsero_0381

4. ATP:dGMP phosphotransferase, EC 2.7.4.12, 2.7.4.8
   dGDP + ADP <=> ATP + dGMP(2-)  (intracellular)
   Genes: Hsero_2130

5. 2'-Deoxyguanosine 5'-monophosphate phosphohydrolase, EC 3.1.3.2, 3.1.3.31, 3.1.3.5, 3.1.3.6, 3.6.1.11
   H2O + dGMP(2-) <=> 2'-deoxyguanosine + phosphate  (intracellular)
   Genes: Hsero_2962 or Hsero_4237

6. dGTP triphosphohydrolase, EC 3.1.5.1
   H2O + dGTP(3-) <=> H(+) + triphosphate(4-) + 2'-deoxyguanosine  (intracellular)
   Genes: Hsero_4185 or MetaCyc_GCTT_4185_MONOMER

7. ATP:deoxyguanosine 5'-phosphotransferase, EC 2.7.1.113, 2.7.1.74
   H(+) + dGMP(2-) + ADP <=> ATP + 2'-deoxyguanosine  (intracellular)
   Genes: Hsero_2962 or Hsero_4237 or MetaCyc_GCTT_618_MONOMER

8. Deoxyguanosine:orthophosphate ribosyltransferase, EC 2.4.2.1, 2.4.2.4
   guanine + 2-deoxy-alpha-D-ribose 1-phosphate(2-) <=> 2'-deoxyguanosine + phosphate  (intracellular)

9. 2'-Deoxyguanosine 5'-triphosphate diphosphohydrolase, EC 3.5.4.25, 3.6.1.-, 3.6.1.19, 3.6.1.23, 3.6.1.55, 3.6.1.56
   H2O + dGTP(3-) <=> H(+) + diphosphate(3-) + dGMP(2-)  (intracellular)
   Genes: Hsero_2134

10. 5-phosphoribosylamine:diphosphate phospho-alpha-D-ribosyltransferase (glutamate-amidating), EC 2.4.2.14
   H2O + L-glutamine zwitterion + 5-phosphoribosyl diphosphate <=> diphosphate(3-) + 5-phosphonato-D-ribosylaminium(1-) + L-glutamate  (intracellular)
   Genes: Hsero_3286 or MetaCyc_GCTT_4164_MONOMER or MetaCyc_GCTT_4776_MONOMER or MetaCyc_GCTT_3286_MONOMER

11. Xanthosine-5'-phosphate:L-glutamine amido-ligase (AMP-forming), EC 6.3.4.1, 6.3.5.2
   H2O + 5'-xanthylate(2-) + ATP + L-glutamine zwitterion <=> 2 H(+) + diphosphate(3-) + GMP(3-) + AMP + L-glutamate  (intracellular)
   Genes: Hsero_0044 or Hsero_0509 or Hsero_2206 or Hsero_2235 or MetaCyc_GCTT_44_MONOMER or MetaCyc_GCTT_509_MONOMER or MetaCyc_GCTT_2235_MONOMER or MetaCyc_GCTT_4065_MONOMER or MetaCyc_GCTT_4203_MONOMER or MetaCyc_GCTT_4392_MONOMER or MetaCyc_GCTT_4804_MONOMER

12. 5'-Phosphoribosylformylglycinamide:L-glutamine amido-ligase (ADP-forming), EC 6.3.5.3
   H2O + ATP + L-glutamine zwitterion + N(2)-formyl-N(1)-(5-phospho-D-ribosyl)glycinamide(2-) <=> H(+) + 2-(Formamido)-N1-(5-prime-phosphoribosyl)acetamidine + ADP + L-glutamate + phosphate  (intracellular)
   Genes: Hsero_2241 or MetaCyc_GCTT_2241_MONOMER

13. 2-(Formamido)-N1-(5-phosphoribosyl)acetamidine cyclo-ligase (ADP-forming), EC 6.3.3.1
   H(+) + ATP + 2-(Formamido)-N1-(5-prime-phosphoribosyl)acetamidine <=> H(+) + 5-amino-1-(5-phosphonato-D-ribosyl)imidazol-3-ium + ADP + phosphate  (intracellular)
   Genes: Hsero_0633 or MetaCyc_GCTT_633_MONOMER

14. 5-amino-1-(5-phospho-D-ribosyl)imidazole:carbon-dioxide ligase (ADP-forming), EC 6.3.4.18
   2 H(+) + 5-carboxylatoamino-1-(5-O-phosphonato-D-ribosyl)imidazole(3-) + ADP + phosphate <=> ATP + 5-amino-1-(5-phosphonato-D-ribosyl)imidazol-3-ium + bicarbonate  (intracellular)
   Genes: Hsero_0675 or MetaCyc_GCTT_675_MONOMER

15. 1-(5-phospho-D-ribosyl)-5-amino-4-imidazolecarboxylate carboxy-lyase, EC 4.1.1.21
   2 H(+) + 5-amino-1-(5-phosphonato-D-ribosyl)imidazole-4-carboxylate <=> CO(2) + 5-amino-1-(5-phosphonato-D-ribosyl)imidazol-3-ium  (intracellular)
   Genes: MetaCyc_GCTT_674_MONOMER or MetaCyc_GCTT_675_MONOMER

16. allantoate amidinohydrolase (decarboxylating), EC 3.5.3.9
   2 H(+) + H2O + allantoate <=> CO(2) + NH4(+) + (S)-2-ureidoglycine  (intracellular)
   Genes: Hsero_3258

17. Urea amidohydrolase, EC 3.5.1.5
   2 H(+) + urea + H2O <=> CO(2) + 2 NH4(+)  (intracellular)
   Genes: Hsero_4719 or Hsero_4720 or Hsero_4721 or MetaCyc_GCTT_4719_MONOMER or MetaCyc_GCTT_4720_MONOMER or MetaCyc_GCTT_4721_MONOMER or MetaCyc_GCTT_4722_MONOMER or MetaCyc_GCTT_4723_MONOMER

18. ATP:carbamate phosphotransferase, EC 2.7.2.2
   2 H(+) + carbamoyl phosphate(2-) + ADP <=> CO(2) + NH4(+) + ATP  (intracellular)

19. Deoxyadenosine aminohydrolase, EC 3.5.4.17, 3.5.4.4
   H(+) + H2O + 2'-deoxyadenosine <=> NH4(+) + 2'-deoxyinosine  (intracellular)
   Genes: Hsero_4254 or MetaCyc_GCTT_4254_MONOMER

20. Deoxyinosine:orthophosphate ribosyltransferase, EC 2.4.2.1, 2.4.2.4
   hypoxanthine + 2-deoxy-alpha-D-ribose 1-phosphate(2-) <=> phosphate + 2'-deoxyinosine  (intracellular)

21. Adenosine aminohydrolase, EC 3.5.4.4
   H(+) + H2O + adenosine <=> NH4(+) + inosine  (intracellular)
   Genes: Hsero_4254 or MetaCyc_GCTT_4254_MONOMER

22. Inosine 5'-monophosphate phosphohydrolase, EC 3.1.3.1, 3.1.3.31, 3.1.3.5
   inosine + phosphate <=> IMP(2-) + H2O  (intracellular)
   Genes: Hsero_2962 or Hsero_4237

23. IMP:L-aspartate ligase (GDP-forming), EC 6.3.4.4
   H(+) + IMP(2-) + L-aspartate(1-) + GTP <=> 2 H(+) + GDP(2-) + N(6)-(1,2-dicarboxylatoethyl)-AMP(4-) + phosphate  (intracellular)
   Genes: Hsero_2943 or MetaCyc_GCTT_2943_MONOMER

24. N6-(1,2-dicarboxyethyl)AMP AMP-lyase (fumarate-forming), EC 4.3.2.2
   AMP + fumarate(2-) <=> N(6)-(1,2-dicarboxylatoethyl)-AMP(4-)  (intracellular)
   Genes: Hsero_0686 or MetaCyc_GCTT_686_MONOMER

25. ATP:GMP phosphotransferase, EC 2.7.4.8
   H(+) + GMP(3-) + ATP <=> GDP(2-) + ADP  (intracellular)
   Genes: Hsero_2130 or MetaCyc_GCTT_2130_MONOMER

26. polyribonucleotide:phosphate guanylyltransferase, EC 2.7.7.8
   A 3'-phosphopolynucleotide + phosphate <=> GDP(2-) + A 3'-phosphopolynucleotide  (intracellular)
   Genes: Hsero_1755

27. polyribonucleotide:phosphate adenylyltransferase, EC 2.7.7.8
   A 3'-phosphopolynucleotide + phosphate <=> A 3'-phosphopolynucleotide + ADP  (intracellular)
   Genes: Hsero_1755

28. ATP:polynucleotide adenylyltransferase, EC 2.7.7.19, 2.7.7.48, 2.7.7.6
   ATP + A 3'-phosphopolynucleotide <=> diphosphate(3-) + A 3'-phosphopolynucleotide  (intracellular)
   Genes: Hsero_0105 or Hsero_0106 or Hsero_0140 or Hsero_2129

29. GTP:RNA guanylyltransferase (DNA-directed), EC 2.7.7.48, 2.7.7.6
   A 3'-phosphopolynucleotide + GTP <=> diphosphate(3-) + A 3'-phosphopolynucleotide  (intracellular)
   Genes: Hsero_0105 or Hsero_0106 or Hsero_0140 or Hsero_2129

30. ATP diphosphate-lyase (cyclizing; 3',5'-cyclic-AMP-forming), EC 4.6.1.1
   ATP <=> diphosphate(3-) + 3',5'-cyclic AMP(1-)  (intracellular)
   Genes: Hsero_0301 or MetaCyc_GCTT_301_MONOMER or MetaCyc_GCTT_504_MONOMER

31. adenosine 3',5'-phosphate 5'-nucleotidohydrolase, EC 3.1.4.17, 3.1.4.53
   H2O + 3',5'-cyclic AMP(1-) <=> H(+) + AMP  (intracellular)
   Genes: Hsero_0309 or Hsero_2541 or MetaCyc_GCTT_602_MONOMER

32. Deoxyadenosine 5'-triphosphate:DNA deoxynucleotidyltransferase (DNA-directed), EC 2.7.7.7
   diphosphate(3-) + DNA <=> dATP + DNA  (intracellular)
   Genes: Hsero_0002 or Hsero_0454 or Hsero_0593 or Hsero_1449 or Hsero_2600 or Hsero_3415 or Hsero_3571 or Hsero_3681

33. ATP:dADP phosphotransferase, EC 2.7.4.6
   ATP + dADP <=> dATP + ADP  (intracellular)
   Genes: Hsero_2956 or Hsero_0671 or MetaCyc_GCTT_2956_MONOMER

34. dATP:pyruvate 2-O-phosphotransferase, EC 2.7.1.40
   pyruvate + dATP <=> H(+) + dADP + phosphoenolpyruvate  (intracellular)
   Genes: Hsero_0671 or Hsero_2956

35. 2'-Deoxyadenosine 5'-diphosphate:oxidized-thioredoxin 2'-oxidoreductase, EC 1.17.4.1
   thioredoxin + ADP <=> thioredoxin disulfide + H2O + dADP  (intracellular)
   Genes: Hsero_0380 or Hsero_0381 or MetaCyc_GCTT_380_MONOMER or MetaCyc_GCTT_381_MONOMER

36. ATP:dAMP phosphotransferase, EC 2.7.4.11, 2.7.4.3
   dADP + ADP <=> ATP + dAMP  (intracellular)
   Genes: Hsero_1171

37. 2'-Deoxyadenosine 5'-monophosphate phosphohydrolase, EC 3.1.3.5
   H2O + dAMP <=> 2'-deoxyadenosine + phosphate  (intracellular)
   Genes: Hsero_2962 or Hsero_4237

38. ATP:deoxyadenosine 5'-phosphotransferase, EC 2.7.1.74, 2.7.1.76
   H(+) + dAMP + ADP <=> ATP + 2'-deoxyadenosine  (intracellular)
   Genes: Hsero_2962 or Hsero_4237

39. Deoxyadenosine:orthophosphate ribosyltransferase, EC 2.4.2.1, 2.4.2.4
   adenine + 2-deoxy-alpha-D-ribose 1-phosphate(2-) <=> 2'-deoxyadenosine + phosphate  (intracellular)

40. dGTP:pyruvate 2-O-phosphotransferase, EC 2.7.1.40
   pyruvate + dGTP(3-) <=> H(+) + dGDP + phosphoenolpyruvate  (intracellular)
   Genes: Hsero_0671 or Hsero_2956

41. ATP:dGDP phosphotransferase, EC 2.7.4.6
   H(+) + ATP + dGDP <=> dGTP(3-) + ADP  (intracellular)
   Genes: Hsero_2956 or Hsero_0671 or MetaCyc_GCTT_2956_MONOMER

42. Deoxyguanosine 5'-triphosphate:DNA deoxynucleotidyltransferase (DNA-directed), EC 2.7.7.7
   diphosphate(3-) + DNA <=> dGTP(3-) + DNA  (intracellular)
   Genes: Hsero_0002 or Hsero_0454 or Hsero_0593 or Hsero_1449 or Hsero_2600 or Hsero_3415 or Hsero_3571 or Hsero_3681

43. Xanthosine-5'-phosphate:ammonia ligase (AMP-forming), EC 6.3.4.1, 6.3.5.2
   2 H(+) + diphosphate(3-) + GMP(3-) + AMP <=> NH4(+) + 5'-xanthylate(2-) + ATP  (intracellular)
   Genes: Hsero_0044 or Hsero_0509 or Hsero_2206 or Hsero_2235 or MetaCyc_GCTT_2206_MONOMER

44. Guanine aminohydrolase, EC 3.5.4.3
   H(+) + H2O + guanine <=> NH4(+) + 9H-xanthine  (intracellular)
   Genes: Hsero_3265 or MetaCyc_GCTT_3265_MONOMER

45. hypoxanthine:NAD+ oxidoreductase, EC 1.1.1.204, 1.17.1.4
   H2O + hypoxanthine + NAD(+) <=> H(+) + NADH(2-) + 9H-xanthine  (intracellular)
   Genes: Hsero_3262 or Hsero_3263 or MetaCyc_GCTT_3262_MONOMER or MetaCyc_GCTT_3263_MONOMER or MetaCyc_GCTT_3264_MONOMER

46. IMP:NAD+ oxidoreductase, EC 1.1.1.205
   H(+) + NADH(2-) + 5'-xanthylate(2-) <=> IMP(2-) + H2O + NAD(+)  (intracellular)
   Genes: Hsero_2205 or MetaCyc_GCTT_2205_MONOMER or MetaCyc_GCTT_2264_MONOMER

47. Inosine 5'-triphosphate pyrophosphohydrolase, EC 3.6.1.-, 3.6.1.19, 3.6.1.8
   H2O + ITP(3-) <=> H(+) + diphosphate(3-) + IMP(2-)  (intracellular)
   Genes: Hsero_2134

48. IMP 1,2-hydrolase (decyclizing), EC 2.1.2.3, 3.5.4.10
   IMP(2-) + H2O <=> 5-formamido-1-(5-phospho-D-ribosyl)imidazole-4-carboxamide(2-)  (intracellular)
   Genes: Hsero_0415 or MetaCyc_GCTT_415_MONOMER

49. 10-Formyltetrahydrofolate:5'-phosphoribosyl-5-amino-4-imidazolecarboxamide formyltransferase, EC 2.1.2.3
   10-formyltetrahydrofolate(2-) + 5-amino-1-(5-phospho-D-ribosyl)imidazole-4-carboxamide(2-) <=> 5-formamido-1-(5-phospho-D-ribosyl)imidazole-4-carboxamide(2-) + (6S)-5,6,7,8-tetrahydrofolate  (intracellular)
   Genes: Hsero_0415 or Hsero_1177 or Hsero_2221 or MetaCyc_GCTT_415_MONOMER

50. 5-formaminoimidazole-4-carboxamide-1-beta-D-ribofuranosyl 5'-monophosphate synthetase, EC 6.3.4.-
   ATP + 5-amino-1-(5-phospho-D-ribosyl)imidazole-4-carboxamide(2-) + formate <=> 5-formamido-1-(5-phospho-D-ribosyl)imidazole-4-carboxamide(2-) + ADP + phosphate  (intracellular)
   Genes: Hsero_0415

51. 10-Formyltetrahydrofolate:5'-phosphoribosylglycinamide formyltransferase, EC 2.1.2.2
   H(+) + N(2)-formyl-N(1)-(5-phospho-D-ribosyl)glycinamide(2-) + (6S)-5,6,7,8-tetrahydrofolate <=> 10-formyltetrahydrofolate(2-) + N(1)-(5-phospho-D-ribosyl)glycinamide(1-)  (intracellular)
   Genes: Hsero_1177 or Hsero_2221 or Hsero_0415 or MetaCyc_GCTT_1177_MONOMER

52. 5-Phospho-D-ribosylamine:glycine ligase (ADP-forming), EC 6.3.4.13
   H(+) + N(1)-(5-phospho-D-ribosyl)glycinamide(1-) + ADP + phosphate <=> glycine + ATP + 5-phosphonato-D-ribosylaminium(1-)  (intracellular)
   Genes: Hsero_3557 or MetaCyc_GCTT_3557_MONOMER

53. ATP:sulfate adenylyltransferase, EC 2.7.7.4
   H(+) + ATP + sulfate <=> diphosphate(3-) + adenosine 5'-phosphosulfate  (intracellular)
   Genes: Hsero_3102 or Hsero_3103 or MetaCyc_GCTT_3102_MONOMER or MetaCyc_GCTT_3103_MONOMER

54. ATP:adenylylsulfate 3'-phosphotransferase, EC 2.7.1.25
   H(+) + 3'-phosphoadenosine-5'-phosphosulfate + ADP <=> adenosine 5'-phosphosulfate + ATP  (intracellular)
   Genes: MetaCyc_GCTT_3103_MONOMER

55. GTP diphosphohydrolase (diphosphate-forming), EC 3.5.4.25, 3.6.1.19, 3.6.1.55, 3.6.1.8, 3.6.1.9
   H2O + GTP <=> H(+) + diphosphate(3-) + GMP(3-)  (intracellular)
   Genes: Hsero_2134

56. Guanosine 5'-monophosphate phosphohydrolase, EC 3.1.3.1, 3.1.3.2, 3.1.3.25, 3.1.3.31, 3.1.3.5, 3.1.3.6, 3.6.1.11
   guanosine + phosphate <=> GMP(3-) + H2O  (intracellular)
   Genes: Hsero_2962 or Hsero_4237 or MetaCyc_GCTT_2962_MONOMER

57. Guanosine 3',5'-cyclic phosphate 5'-nucleotidohydrolase, EC 3.1.4.17, 3.1.4.35
   H2O + 3',5'-cyclic GMP(1-) <=> H(+) + GMP(3-)  (intracellular)
   Genes: Hsero_0309 or Hsero_2541

58. GMP:diphosphate 5-phospho-alpha-D-ribosyltransferase, EC 2.4.2.22, 2.4.2.7, 2.4.2.8
   guanine + 5-phosphoribosyl diphosphate <=> diphosphate(3-) + GMP(3-)  (intracellular)

59. XTP pyrophosphohydrolase, EC 3.6.1.-, 3.6.1.19
   H(+) + diphosphate(3-) + 5'-xanthylate(2-) <=> XTP(3-) + H2O  (intracellular)
   Genes: Hsero_2134

60. 2'-Deoxyinosine-5'-triphosphate pyrophosphohydrolase, EC 3.6.1.-, 3.6.1.19
   dITP + H2O <=> H(+) + diphosphate(3-) + dIMP  (intracellular)
   Genes: Hsero_2134

61. GTP diphosphate-lyase (cyclizing; 3',5'-cyclic-GMP-forming), EC 4.6.1.1, 4.6.1.2
   diphosphate(3-) + 3',5'-cyclic GMP(1-) <=> GTP  (intracellular)
   Genes: Hsero_0301 or MetaCyc_GCTT_3027_MONOMER

62. AMP:diphosphate phospho-D-ribosyltransferase, EC 2.4.2.7, 2.4.2.8
   adenine + 5-phosphoribosyl diphosphate <=> diphosphate(3-) + AMP  (intracellular)

63. guanosine-3',5'-bis(diphosphate) 3'-diphosphohydrolase, EC 3.1.7.2
   H(+) + guanosine 3',5'-bis(diphosphate) + H2O <=> diphosphate(3-) + GDP(2-)  (intracellular)
   Genes: MetaCyc_GCTT_2128_MONOMER

64. ATP:GDP phosphotransferase, EC 2.7.4.6, 2.7.4.8
   H(+) + GTP + ADP <=> ATP + GDP(2-)  (intracellular)
   Genes: Hsero_2956 or Hsero_0671 or MetaCyc_GCTT_2956_MONOMER

65. GTP phosphohydrolase, EC 3.6.1.15, 3.6.1.3, 3.6.1.5, 3.6.5.-, 3.6.5.1, 3.6.5.2, 3.6.5.3, 3.6.5.4, 3.6.5.5, 3.6.5.6, 3.6.5.n1
   H(+) + H2O + GTP <=> H(+) + GDP(2-) + phosphate  (intracellular)
   Genes: MetaCyc_GCTT_366_MONOMER

66. XMP:pyrophosphate phosphoribosyltransferase, EC 2.4.2.22, 2.4.2.8
   9H-xanthine + 5-phosphoribosyl diphosphate <=> diphosphate(3-) + 5'-xanthylate(2-)  (intracellular)
   Genes: MetaCyc_GCTT_2942_MONOMER

67. ATP diphosphohydrolase (diphosphate-forming), EC 3.6.1.8, 6.5.1.1, 6.5.1.3
   H2O + ATP <=> H(+) + diphosphate(3-) + AMP  (intracellular)
   Genes: MetaCyc_GCTT_695_MONOMER

68. Xanthosine 5'-phosphate phosphohydrolase, EC 3.1.3.5
   H2O + 5'-xanthylate(2-) <=> xanthosine + phosphate  (intracellular)
   Genes: Hsero_2962 or Hsero_4237

69. Xanthosine:orthophosphate ribosyltransferase, EC 2.4.2.-, 2.4.2.1
   9H-xanthine + alpha-D-ribose 1-phosphate(2-) <=> xanthosine + phosphate  (intracellular)

70. xanthine:NAD+ oxidoreductase, EC 1.1.1.204, 1.17.1.4
   H(+) + NADH(2-) + 7,9-dihydro-1H-purine-2,6,8(3H)-trione <=> 9H-xanthine + H2O + NAD(+)  (intracellular)
   Genes: Hsero_3262 or Hsero_3263

71. Hypoxanthine:oxygen oxidoreductase, EC 1.17.1.4, 1.17.3.2, 1.2.3.11
   H2O + hypoxanthine + dioxygen <=> 9H-xanthine + hydrogen peroxide  (intracellular)
   Genes: Hsero_3262 or Hsero_3263

72. Xanthine:oxygen oxidoreductase, EC 1.17.3.2
   hydrogen peroxide + 7,9-dihydro-1H-purine-2,6,8(3H)-trione <=> 9H-xanthine + H2O + dioxygen  (intracellular)
   Genes: Hsero_3262 or Hsero_3263

73. inosine:phosphate alpha-D-ribosyltransferase, EC 2.4.2.1, 2.4.2.15, 2.4.2.44
   hypoxanthine + alpha-D-ribose 1-phosphate(2-) <=> inosine + phosphate  (intracellular)

74. ATP:D-ribose-5-phosphate diphosphotransferase, EC 2.7.6.1
   H(+) + AMP + 5-phosphoribosyl diphosphate <=> ATP + D-ribose 5-phosphate  (intracellular)
   Genes: Hsero_3920 or MetaCyc_GCTT_3920_MONOMER

75. D-Ribose 1,5-phosphomutase, EC 5.4.2.2, 5.4.2.7
   alpha-D-ribose 1-phosphate(2-) <=> D-ribose 5-phosphate  (intracellular)
   Genes: Hsero_0472 or Hsero_2663

76. AMP phosphoribohydrolase, EC 3.2.2.4
   adenine + D-ribose 5-phosphate <=> AMP + H2O  (intracellular)
   Genes: Hsero_3931 or MetaCyc_GCTT_3931_MONOMER

77. ADP-ribose ribophosphohydrolase, EC 3.6.1.-, 3.6.1.13, 3.6.1.21, 3.6.1.53
   H2O + ADP-D-ribose <=> 2 H(+) + AMP + D-ribose 5-phosphate  (intracellular)
   Genes: Hsero_1782 or MetaCyc_GCTT_3221_MONOMER or MetaCyc_GCTT_3613_MONOMER

78. 1-(5'-Phosphoribosyl)-5-amino-4-(N-succinocarboxamide)-imidazole AMP-lyase, EC 4.3.2.2
   (2S)-2-[5-amino-1-(5-O-phosphonato-beta-D-ribosyl)imidazole-4-carboxamido]succinate <=> 5-amino-1-(5-phospho-D-ribosyl)imidazole-4-carboxamide(2-) + fumarate(2-)  (intracellular)
   Genes: Hsero_0686 or MetaCyc_GCTT_686_MONOMER

79. 1-(5-Phosphoribosyl)-5-amino-4-carboxyimidazole:L-aspartate ligase (ADP-forming), EC 6.3.2.6
   H(+) + (2S)-2-[5-amino-1-(5-O-phosphonato-beta-D-ribosyl)imidazole-4-carboxamido]succinate + ADP + phosphate <=> ATP + L-aspartate(1-) + 5-amino-1-(5-phosphonato-D-ribosyl)imidazole-4-carboxylate  (intracellular)
   Genes: Hsero_0673 or MetaCyc_GCTT_673_MONOMER

80. 5-carboxyamino-1-(5-phospho-D-ribosyl)imidazole carboxymutase, EC 5.4.99.18
   5-amino-1-(5-phosphonato-D-ribosyl)imidazole-4-carboxylate <=> 5-carboxylatoamino-1-(5-O-phosphonato-D-ribosyl)imidazole(3-)  (intracellular)
   Genes: Hsero_0674 or MetaCyc_GCTT_674_MONOMER

81. ATP:ADP phosphatransferase, EC 2.4.2.12, 2.7.4.6, 3.6.4.10
   ATP + ADP <=> ATP + ADP  (intracellular)
   Genes: Hsero_2956 or Hsero_0671

82. ATP:AMP phosphotransferase, EC 2.7.4.3
   AMP + ATP <=> 2 ADP  (intracellular)
   Genes: Hsero_1171 or MetaCyc_GCTT_1171_MONOMER or MetaCyc_GCTT_3172_MONOMER

83. ATP:adenosine 5'-phosphotransferase, EC 2.7.1.20, 2.7.1.74
   H(+) + AMP + ADP <=> adenosine + ATP  (intracellular)
   Genes: Hsero_0385 or Hsero_2962 or Hsero_4237

84. Adenosine 5'-monophosphate phosphohydrolase, EC 3.1.3.1, 3.1.3.2, 3.1.3.31, 3.1.3.5, 3.1.3.6, 3.6.1.11, 3.6.1.5, 3.6.1.9
   adenosine + phosphate <=> AMP + H2O  (intracellular)
   Genes: Hsero_2962 or Hsero_4237 or Hsero_0385 or MetaCyc_GCTT_2962_MONOMER

85. Adenosine:phosphate alpha-D-ribosyltransferase, EC 2.4.2.1, 2.4.2.28
   adenosine + phosphate <=> adenine + alpha-D-ribose 1-phosphate(2-)  (intracellular)

86. guanosine:phosphate alpha-D-ribosyltransferase, EC 2.4.2.1, 2.4.2.15
   guanine + alpha-D-ribose 1-phosphate(2-) <=> guanosine + phosphate  (intracellular)

87. ATP:IDP phosphotransferase, EC 2.7.4.6
   H(+) + ATP + IDP <=> ITP(3-) + ADP  (intracellular)
   Genes: Hsero_2956

88. (S)-ureidoglycolate urea-lyase (glyoxylate-forming), EC 4.3.2.3
   urea + glyoxylate <=> (-)-ureidoglycolate  (intracellular)
   Genes: Hsero_1264

89. 5-hydroxyisourate amidohydrolase, EC 3.5.2.17
   H(+) + 5-hydroxy-2-oxo-4-ureido-2,5-dihydro-1H-imidazole-5-carboxylate <=> 5-hydroxyisouric acid + H2O  (intracellular)
   Genes: Hsero_3253

90. guanosine 3'-diphosphate 5'-triphosphate 5'-phosphohydrolase, EC 3.6.1.11, 3.6.1.40
   2 H(+) + guanosine 3',5'-bis(diphosphate) + phosphate <=> H(+) + guanosine 3'-diphosphate 5'-triphosphate + H2O  (intracellular)
   Genes: Hsero_1891 or MetaCyc_GCTT_1891_MONOMER

91. ATP:GTP 3'-diphosphotransferase, EC 2.7.6.5
   H(+) + AMP + guanosine 3'-diphosphate 5'-triphosphate <=> ATP + GTP  (intracellular)
   Genes: Hsero_1973 or MetaCyc_GCTT_1973_MONOMER or MetaCyc_GCTT_2128_MONOMER

92. P1,P4-bis(5'-adenosyl)-tetraphosphate nucleotidebisphosphohydrolase, EC 3.6.1.41
   2 H(+) + 2 ADP <=> P(1),P(4)-bis(5'-adenosyl) tetraphosphate(4-) + H2O  (intracellular)
   Genes: Hsero_0471 or MetaCyc_GCTT_471_MONOMER

93. ATP:dIDP phosphotransferase, EC 2.7.4.6
   dIDP + ATP <=> dITP + ADP  (intracellular)
   Genes: Hsero_2956

94. ATP phosphohydrolase, EC 3.6.3.6
   H2O + ATP <=> H(+) + ADP + phosphate  (intracellular)
   Genes: MetaCyc_GCTT_4429_MONOMER or MetaCyc_GCTT_357_MONOMER or MetaCyc_GCTT_839_MONOMER or MetaCyc_GCTT_1133_MONOMER or MetaCyc_GCTT_1566_MONOMER or MetaCyc_GCTT_1612_MONOMER or MetaCyc_GCTT_2966_MONOMER or MetaCyc_GCTT_3153_MONOMER or MetaCyc_GCTT_3180_MONOMER or MetaCyc_GCTT_3555_MONOMER or MetaCyc_GCTT_3860_MONOMER or MetaCyc_GCTT_996_MONOMER or MetaCyc_GCTT_997_MONOMER or MetaCyc_GCTT_3105_MONOMER

95. (S)(+)-Allantoin racemase, EC 5.1.99.3
   Allantoin <=> Allantoin  (intracellular)
   Genes: Hsero_4257

Genes: Hsero_0671, Hsero_2956, Hsero_2195, MetaCyc_GCTT_671_MONOMER, Hsero_3920, MetaCyc_GCTT_3920_MONOMER, Hsero_0472, Hsero_2663, Hsero_0380, Hsero_0381, Hsero_3258, Hsero_3286, MetaCyc_GCTT_4164_MONOMER, MetaCyc_GCTT_4776_MONOMER, MetaCyc_GCTT_3286_MONOMER, Hsero_3557, MetaCyc_GCTT_3557_MONOMER, Hsero_1177, Hsero_2221, Hsero_0415, MetaCyc_GCTT_1177_MONOMER, Hsero_0633, MetaCyc_GCTT_633_MONOMER, MetaCyc_GCTT_415_MONOMER, Hsero_0686, MetaCyc_GCTT_686_MONOMER, Hsero_0673, MetaCyc_GCTT_673_MONOMER, Hsero_1755, Hsero_0309, Hsero_2541, MetaCyc_GCTT_602_MONOMER, Hsero_0301, MetaCyc_GCTT_301_MONOMER, MetaCyc_GCTT_504_MONOMER, Hsero_0105, Hsero_0106, Hsero_0140, Hsero_2129, Hsero_0002, Hsero_0454, Hsero_0593, Hsero_1449, Hsero_2600, Hsero_3415, Hsero_3571, Hsero_3681, MetaCyc_GCTT_2956_MONOMER, MetaCyc_GCTT_380_MONOMER, MetaCyc_GCTT_381_MONOMER, Hsero_1171, MetaCyc_GCTT_1171_MONOMER, MetaCyc_GCTT_3172_MONOMER, Hsero_2943, MetaCyc_GCTT_2943_MONOMER, Hsero_2962, Hsero_4237, Hsero_0385, MetaCyc_GCTT_2962_MONOMER, Hsero_4254, MetaCyc_GCTT_4254_MONOMER, Hsero_3931, MetaCyc_GCTT_3931_MONOMER, Hsero_2205, MetaCyc_GCTT_2205_MONOMER, MetaCyc_GCTT_2264_MONOMER, Hsero_0044, Hsero_0509, Hsero_2206, Hsero_2235, MetaCyc_GCTT_2206_MONOMER, MetaCyc_GCTT_44_MONOMER, MetaCyc_GCTT_509_MONOMER, MetaCyc_GCTT_2235_MONOMER, MetaCyc_GCTT_4065_MONOMER, MetaCyc_GCTT_4203_MONOMER, MetaCyc_GCTT_4392_MONOMER, MetaCyc_GCTT_4804_MONOMER, Hsero_2130, MetaCyc_GCTT_2130_MONOMER, Hsero_3265, MetaCyc_GCTT_3265_MONOMER, Hsero_1264, Hsero_4719, Hsero_4720, Hsero_4721, MetaCyc_GCTT_4719_MONOMER, MetaCyc_GCTT_4720_MONOMER, MetaCyc_GCTT_4721_MONOMER, MetaCyc_GCTT_4722_MONOMER, MetaCyc_GCTT_4723_MONOMER, Hsero_4257, Hsero_3253, Hsero_1891, MetaCyc_GCTT_1891_MONOMER, Hsero_1973, MetaCyc_GCTT_1973_MONOMER, MetaCyc_GCTT_2128_MONOMER, Hsero_0471, MetaCyc_GCTT_471_MONOMER, Hsero_3102, Hsero_3103, MetaCyc_GCTT_3102_MONOMER, MetaCyc_GCTT_3103_MONOMER, Hsero_3262, Hsero_3263, MetaCyc_GCTT_3262_MONOMER, MetaCyc_GCTT_3263_MONOMER, MetaCyc_GCTT_3264_MONOMER, Hsero_2241, MetaCyc_GCTT_2241_MONOMER, Hsero_2134, Hsero_4185, MetaCyc_GCTT_4185_MONOMER, Hsero_1782, MetaCyc_GCTT_3221_MONOMER, MetaCyc_GCTT_3613_MONOMER, MetaCyc_GCTT_3027_MONOMER, Hsero_0675, MetaCyc_GCTT_675_MONOMER, Hsero_0674, MetaCyc_GCTT_674_MONOMER, MetaCyc_GCTT_618_MONOMER, MetaCyc_GCTT_4429_MONOMER, MetaCyc_GCTT_357_MONOMER, MetaCyc_GCTT_839_MONOMER, MetaCyc_GCTT_1133_MONOMER, MetaCyc_GCTT_1566_MONOMER, MetaCyc_GCTT_1612_MONOMER, MetaCyc_GCTT_2966_MONOMER, MetaCyc_GCTT_3153_MONOMER, MetaCyc_GCTT_3180_MONOMER, MetaCyc_GCTT_3555_MONOMER, MetaCyc_GCTT_3860_MONOMER, MetaCyc_GCTT_996_MONOMER, MetaCyc_GCTT_997_MONOMER, MetaCyc_GCTT_3105_MONOMER, MetaCyc_GCTT_366_MONOMER, MetaCyc_GCTT_2942_MONOMER, MetaCyc_GCTT_695_MONOMER

Subsystem: Purine metabolism